Cardiolipin Biosynthesis CL(20:4(5Z,8Z,11Z,14Z)/16:1(9Z)/16:1(9Z)/20:4(5Z,8Z,11Z,14Z)) (SMP0236410)

Organism: Homo sapiens
Category: Metabolite Pathway / Metabolic

Description
Cardiolipin (CL) is an important component of the inner mitochondrial membrane where it constitutes about 20% of the total lipid composition. It is essential for the optimal function of numerous enzymes that are involved in mitochondrial energy metabolism (Wikipedia). Cardiolipin biosynthesis occurs mainly in the mitochondria, but there also exists an alternative synthesis route for CDP-diacylglycerol that takes place in the endoplasmic reticulum. This second route may supplement this pathway. All membrane-localized enzymes are coloured dark green in the image. First, dihydroxyacetone phosphate (or glycerone phosphate) from glycolysis is used by the cytosolic enzyme glycerol-3-phosphate dehydrogenase [NAD(+)] to synthesize sn-glycerol 3-phosphate. Second, the mitochondrial outer membrane enzyme glycerol-3-phosphate acyltransferase esterifies an acyl-group to the sn-1 position of sn-glycerol 3-phosphate to form 1-acyl-sn-glycerol 3-phosphate (lysophosphatidic acid or LPA). Third, the enzyme 1-acyl-sn-glycerol-3-phosphate acyltransferase converts LPA into phosphatidic acid (PA or 1,2-diacyl-sn-glycerol 3-phosphate) by esterifying an acyl-group to the sn-2 position of the glycerol backbone. PA is then transferred to the inner mitochondrial membrane to continue cardiolipin synthesis. Fourth, magnesium-dependent phosphatidate cytidylyltransferase catalyzes the conversion of PA into CDP-diacylglycerol. Fifth, CDP-diacylglycerol--glycerol-3-phosphate 3-phosphatidyltransferase synthesizes phosphatidylglycerophosphate (PGP). Sixth, phosphatidylglycerophosphatase and protein-tyrosine phosphatase dephosphorylates PGP to form phosphatidylglycerol (PG). Last, cardiolipin synthase catalyzes the synthesis of cardiolipin by transferring a phosphatidyl group from a second CDP-diacylglycerol to PG. It requires a divalent metal cation cofactor.

Reactions among these elements
1. Dihydroxyacetone phosphate + NADH => Glycerol 3-phosphate + NAD; enzyme: Glycerol-3-phosphate dehydrogenase [NAD(+)], cytoplasmic (GPD1)
2. Arachidonyl-CoA + Glycerol 3-phosphate => Coenzyme A + LysoPA(20:4(5Z,8Z,11Z,14Z)/0:0); enzyme: Glycerol-3-phosphate acyltransferase (GPAM)
3. LysoPA(20:4(5Z,8Z,11Z,14Z)/0:0) + Palmitoleyl-CoA => PA(20:4(5Z,8Z,11Z,14Z)/16:1(9Z)) + Coenzyme A; enzyme: 1-Acyl-sn-glycerol-3-phosphate acyltransferase epsilon (AGPAT5)
4. Cytidine triphosphate + PA(20:4(5Z,8Z,11Z,14Z)/16:1(9Z)) => Pyrophosphate + CDP-DG(20:4(5Z,8Z,11Z,14Z)/16:1(9Z)); enzyme: Phosphatidate cytidylyltransferase 2 (CDS2)
5. CDP-DG(20:4(5Z,8Z,11Z,14Z)/16:1(9Z)) + Glycerol 3-phosphate => PGP(20:4(5Z,8Z,11Z,14Z)/16:1(9Z)) + Cytidine monophosphate; enzyme: CDP-diacylglycerol--glycerol-3-phosphate 3-phosphatidyltransferase, mitochondrial (PGS1)

Proteins
Glycerol-3-phosphate dehydrogenase [NAD(+)], cytoplasmic (GPD1, P21695); 1-Acyl-sn-glycerol-3-phosphate acyltransferase epsilon (AGPAT5, Q9NUQ2); Phosphatidate cytidylyltransferase 2 (CDS2, O95674); CDP-diacylglycerol--glycerol-3-phosphate 3-phosphatidyltransferase, mitochondrial (PGS1, Q32NB8); Phosphatidylglycerophosphatase and protein-tyrosine phosphatase 1 (PTPMT1, Q8WUK0); Cardiolipin synthase (CRLS1, Q9UJA2); Glycerol-3-phosphate acyltransferase

Genes in the diagram
GPAM

Metabolites
Arachidonyl-CoA; CDP-DG(16:1(9Z)/20:4(5Z,8Z,11Z,14Z)); CDP-DG(20:4(5Z,8Z,11Z,14Z)/16:1(9Z)); Coenzyme A; Cytidine monophosphate; Cytidine triphosphate; Dihydroxyacetone phosphate; Glycerol 3-phosphate; Hydrogen Ion; LysoPA(20:4(5Z,8Z,11Z,14Z)/0:0); NAD; NADH; PA(20:4(5Z,8Z,11Z,14Z)/16:1(9Z)); Palmitoleyl-CoA; PG(16:0/16:0); PGP(20:4(5Z,8Z,11Z,14Z)/16:1(9Z)); Phosphate; Pyrophosphate; Water

References
PMID 16678169, PMID 21173190, PMID 22409430, PMID 18238778, PMID 24549054, PMID 7772607, PMID 14702039, PMID 17974005